De Novo Triacylglycerol Biosynthesis TG(i-22:0/22:0/10:0) (SMP0041898, PW042802)

Organism: Homo sapiens
Category: Metabolite Pathway / Metabolic

Summary
A triglyceride (TG, triacylglycerol, TAG, or triacylglyceride) is an ester derived from glycerol and three fatty acids. Triglycerides are the main constituents of body fat in humans and other animals, as well as vegetable fat. They are also present in the blood to enable the bidirectional transference of adipose fat and blood glucose from the liver, and are a major component of human skin oils. (Wikipedia) De novo biosynthesis of triglycerides is also known as the phosphatidic acid pathway, and it is mainly associated with the liver and adipose tissue. All membrane-localized enzymes are coloured dark green in the image. First, dihydroxyacetone phosphate (or glycerone phosphate) from glycolysis is used by the cytosolic enzyme glycerol-3-phosphate dehydrogenase [NAD(+)] to synthesize sn-glycerol 3-phosphate. Second, the mitochondrial outer membrane enzyme glycerol-3-phosphate acyltransferase esterifies an acyl-group to the sn-1 position of sn-glycerol 3-phosphate to form 1-acyl-sn-glycerol 3-phosphate (lysophosphatidic acid or LPA). The next three steps are localized to the endoplasmic reticulum membrane. The enzyme 1-acyl-sn-glycerol-3-phosphate acyltransferase converts LPA into phosphatidic acid (1,2-diacyl-sn-glycerol 3-phosphate) by esterifying an acyl-group to the sn-2 position of the glycerol backbone. Next, magnesium-dependent phosphatidate phosphatase catalyzes the conversion of phosphatidic acid into diacylglycerol. Last, the enzyme diacylglycerol O-acyltransferase synthesizes triacylglycerol from diacylglycerol and a fatty acyl-CoA.

Proteins
Glycerol-3-phosphate acyltransferase 1, mitochondrial (GPAM, Q9HCL2); Glycerol-3-phosphate dehydrogenase [NAD(+)], cytoplasmic (GPD1, P21695); 1-acyl-sn-glycerol-3-phosphate acyltransferase alpha (AGPAT1, Q99943); Diacylglycerol O-acyltransferase 1 (DGAT1, O75907); Phosphatidate phosphatase LPIN1 (LPIN1, Q14693)

Metabolites
Coenzyme A; DG(i-22:0/22:0/0:0); Decanoyl-CoA; Dihydroxyacetone phosphate; Docosanoyl-CoA; Glycerol 3-phosphate; Hydrogen Ion; Isodocosanoyl-CoA; LPA(i-22:0/0:0); NAD; NADH; PA(i-22:0/22:0); Phosphate; TG(i-22:0/22:0/10:0); Water

Steps
1. NADH + Dihydroxyacetone phosphate + Hydrogen Ion => NAD + Glycerol 3-phosphate; catalysed by Glycerol-3-phosphate dehydrogenase [NAD(+)], cytoplasmic (GPD1)
2. Isodocosanoyl-CoA + Glycerol 3-phosphate => Coenzyme A + LPA(i-22:0/0:0); catalysed by Glycerol-3-phosphate acyltransferase 1, mitochondrial (GPAM)
3. LPA(i-22:0/0:0) + Docosanoyl-CoA => Coenzyme A + PA(i-22:0/22:0); catalysed by 1-acyl-sn-glycerol-3-phosphate acyltransferase alpha (AGPAT1)
4. PA(i-22:0/22:0) + Water => Phosphate + DG(i-22:0/22:0/0:0); catalysed by Phosphatidate phosphatase LPIN1 (LPIN1)
5. Decanoyl-CoA + DG(i-22:0/22:0/0:0) => TG(i-22:0/22:0/10:0) + Coenzyme A; catalysed by Diacylglycerol O-acyltransferase 1 (DGAT1)

Linked pathways
Glycolysis via Dihydroxyacetone phosphate

References
PMID 18238778, PMID 21873652, PMID 16214399, PMID 8944226, PMID 24549054, PMID 7772607, PMID 14702039, PMID 17974005